Aminoacyl-tRNA biosynthesis - Clostridium botulinum A ATCC 19397
KEGG pathway cba00970
Organism: Clostridium botulinum A ATCC 19397 (Prokaryotes > Bacteria > Clostridia > Clostridium)
Genes are placed on KEGG's reference pathway by orthology. The organism may not use every step.
Class: Genetic Information Processing > Translation

## Reactions
L-Tyrosine => L-Tyrosyl-tRNA(Tyr). ATP + L-Tyrosine + tRNA(Tyr) <=> AMP + Diphosphate + L-Tyrosyl-tRNA(Tyr) (R02918, EC 6.1.1.1). Catalysed by tyrosyl-tRNA synthetase: tyrS-1 (CLB_1234), tyrS-2 (CLB_3381).
L-Alanine => L-Alanyl-tRNA. ATP + L-Alanine + tRNA(Ala) <=> AMP + Diphosphate + L-Alanyl-tRNA (R03038, EC 6.1.1.7). Catalysed by alanyl-tRNA synthetase: alaS (CLB_2505).
L-Arginine => L-Arginyl-tRNA(Arg). ATP + L-Arginine + tRNA(Arg) <=> AMP + Diphosphate + L-Arginyl-tRNA(Arg) (R03646, EC 6.1.1.19). Catalysed by arginyl-tRNA synthetase: argS (CLB_1112).
L-Aspartate => L-Aspartyl-tRNA(Asn). ATP + L-Aspartate + tRNA(Asn) <=> AMP + Diphosphate + L-Aspartyl-tRNA(Asn) (R03647, EC 6.1.1.23). Catalysed by nondiscriminating aspartyl-tRNA synthetase: aspS-1 (CLB_1059).
L-Asparagine => L-Asparaginyl-tRNA(Asn). ATP + L-Asparagine + tRNA(Asn) <=> AMP + Diphosphate + L-Asparaginyl-tRNA(Asn) (R03648, EC 6.1.1.22). Catalysed by asparaginyl-tRNA synthetase: asnS (CLB_0637).
L-Asparaginyl-tRNA(Asn) => L-Aspartyl-tRNA(Asn). L-Asparaginyl-tRNA(Asn) + L-Glutamate + Orthophosphate + ADP <=> L-Aspartyl-tRNA(Asn) + L-Glutamine + ATP + H2O (R04212, EC 6.3.5.6). Catalysed by aspartyl-tRNA(Asn)/glutamyl-tRNA(Gln) amidotransferase subunit A: gatA (CLB_3323); aspartyl-tRNA(Asn)/glutamyl-tRNA(Gln) amidotransferase subunit B: gatB (CLB_3322); aspartyl-tRNA(Asn)/glutamyl-tRNA(Gln) amidotransferase subunit C: gatC (CLB_3324).
L-Cysteine => L-Cysteinyl-tRNA(Cys). ATP + L-Cysteine + tRNA(Cys) <=> AMP + Diphosphate + L-Cysteinyl-tRNA(Cys) (R03650, EC 6.1.1.16). Catalysed by cysteinyl-tRNA synthetase: cysS (CLB_3561).
L-Glutamate => L-Glutamyl-tRNA(Gln). ATP + L-Glutamate + tRNA(Gln) <=> AMP + Diphosphate + L-Glutamyl-tRNA(Gln) (R03651, EC 6.1.1.24). Catalysed by nondiscriminating glutamyl-tRNA synthetase: gltX (CLB_1134).
Glutaminyl-tRNA => L-Glutamyl-tRNA(Gln). Glutaminyl-tRNA + L-Glutamate + Orthophosphate + ADP <=> L-Glutamyl-tRNA(Gln) + L-Glutamine + ATP + H2O (R03905, EC 6.3.5.7). Catalysed by aspartyl-tRNA(Asn)/glutamyl-tRNA(Gln) amidotransferase subunit A: gatA; aspartyl-tRNA(Asn)/glutamyl-tRNA(Gln) amidotransferase subunit B: gatB; aspartyl-tRNA(Asn)/glutamyl-tRNA(Gln) amidotransferase subunit C: gatC.
Glycine => Glycyl-tRNA(Gly). ATP + Glycine + tRNA(Gly) <=> AMP + Diphosphate + Glycyl-tRNA(Gly) (R03654, EC 6.1.1.14). Catalysed by glycyl-tRNA synthetase: glyS (CLB_3592).
L-Histidine => L-Histidyl-tRNA(His). ATP + L-Histidine + tRNA(His) <=> AMP + Diphosphate + L-Histidyl-tRNA(His) (R03655, EC 6.1.1.21). Catalysed by histidyl-tRNA synthetase: hisS (CLB_3084).
L-Isoleucine => L-Isoleucyl-tRNA(Ile). ATP + L-Isoleucine + tRNA(Ile) <=> AMP + Diphosphate + L-Isoleucyl-tRNA(Ile) (R03656, EC 6.1.1.5). Catalysed by isoleucyl-tRNA synthetase: ileS (CLB_0135).
L-Leucine => L-Leucyl-tRNA. ATP + L-Leucine + tRNA(Leu) <=> AMP + Diphosphate + L-Leucyl-tRNA (R03657, EC 6.1.1.4). Catalysed by leucyl-tRNA synthetase: leuS (CLB_0226).
L-Lysine => L-Lysyl-tRNA. ATP + L-Lysine + tRNA(Lys) <=> AMP + Diphosphate + L-Lysyl-tRNA (R03658, EC 6.1.1.6). Catalysed by lysyl-tRNA synthetase, class II: lysS (CLB_3593).
L-Methionine => L-Methionyl-tRNA. ATP + L-Methionine + tRNA(Met) <=> AMP + Diphosphate + L-Methionyl-tRNA (R03659, EC 6.1.1.10). Catalysed by methionyl-tRNA synthetase: metG (CLB_0111).
L-Methionyl-tRNA + 10-Formyltetrahydrofolate <=> Tetrahydrofolate + N-Formylmethionyl-tRNA (R03940, EC 2.1.2.9). Catalysed by methionyl-tRNA formyltransferase: fmt (CLB_2382).
L-Phenylalanine => L-Phenylalanyl-tRNA(Phe). ATP + L-Phenylalanine + tRNA(Phe) <=> AMP + Diphosphate + L-Phenylalanyl-tRNA(Phe) (R03660, EC 6.1.1.20). Catalysed by phenylalanyl-tRNA synthetase alpha chain: pheS (CLB_3161); phenylalanyl-tRNA synthetase beta chain: pheT (CLB_3160).
L-Proline => L-Prolyl-tRNA(Pro). ATP + L-Proline + tRNA(Pro) <=> AMP + Diphosphate + L-Prolyl-tRNA(Pro) (R03661, EC 6.1.1.15). Catalysed by prolyl-tRNA synthetase: proS (CLB_3402), CLB_3563.
L-Serine => L-Seryl-tRNA(Ser). ATP + L-Serine + tRNA(Ser) <=> AMP + Diphosphate + L-Seryl-tRNA(Ser) (R03662, EC 6.1.1.11). Catalysed by seryl-tRNA synthetase: serS-1 (CLB_0022), serS-2 (CLB_0551).
L-Threonine => L-Threonyl-tRNA(Thr). ATP + L-Threonine + tRNA(Thr) <=> AMP + Diphosphate + L-Threonyl-tRNA(Thr) (R03663, EC 6.1.1.3). Catalysed by threonyl-tRNA synthetase: thrS (CLB_3168).
L-Tryptophan => L-Tryptophanyl-tRNA(Trp). ATP + L-Tryptophan + tRNA(Trp) <=> AMP + Diphosphate + L-Tryptophanyl-tRNA(Trp) (R03664, EC 6.1.1.2). Catalysed by tryptophanyl-tRNA synthetase: trpS (CLB_3389).
L-Valine => L-Valyl-tRNA(Val). ATP + L-Valine + tRNA(Val) <=> AMP + Diphosphate + L-Valyl-tRNA(Val) (R03665, EC 6.1.1.9). Catalysed by valyl-tRNA synthetase: valS (CLB_3199).
L-Aspartate => L-Aspartyl-tRNA(Asp). tRNA(Asp) + L-Aspartate + ATP <=> L-Aspartyl-tRNA(Asp) + Diphosphate + AMP (R05577, EC 6.1.1.12, 6.1.1.23). Catalysed by aspartyl-tRNA synthetase: aspS-2 (CLB_3083); nondiscriminating aspartyl-tRNA synthetase: aspS-1.
L-Glutamate => L-Glutamyl-tRNA(Glu). tRNA(Glu) + L-Glutamate + ATP <=> L-Glutamyl-tRNA(Glu) + Diphosphate + AMP (R05578, EC 6.1.1.17, 6.1.1.24). Catalysed by glutamyl-tRNA synthetase: gltX.
L-Serine => L-Seryl-tRNA(Sec). ATP + L-Serine + tRNA(Sec) <=> AMP + Diphosphate + L-Seryl-tRNA(Sec) (R08218, EC 6.1.1.11). Catalysed by seryl-tRNA synthetase: serS-1, serS-2.
L-Seryl-tRNA(Sec) => L-Selenocysteinyl-tRNA(Sec). L-Seryl-tRNA(Sec) + Selenophosphoric acid <=> L-Selenocysteinyl-tRNA(Sec) + Orthophosphate (R08219, EC 2.9.1.1). Catalysed by L-seryl-tRNA(Ser) seleniumtransferase: selA (CLB_3001).

## Other genes on the map
CLB_0014: tRNA-Ala [K14218]
CLB_0441: tRNA-Ala [K14218]
CLB_3583: tRNA-Ala [K14218]
CLB_0027: tRNA-Arg [K14219]
CLB_0037: tRNA-Arg [K14219]
CLB_3295: tRNA-Arg [K14219]
CLB_3299: tRNA-Arg [K14219]
CLB_3307: tRNA-Arg [K14219]
CLB_3314: tRNA-Arg [K14219]
CLB_0447: tRNA-Asn [K14220]
CLB_3575: tRNA-Asn [K14220]
CLB_3576: tRNA-Asn [K14220]
CLB_3176: tRNA-Asp [K14221]
CLB_3787: tRNA-Asp [K14221]
CLB_3790: tRNA-Asp [K14221]
CLB_3793: tRNA-Asp [K14221]
CLB_0083: tRNA-Cys [K14222]
CLB_3173: tRNA-Cys [K14222]
CLB_0228: tRNA-Gln [K14223]
CLB_3304: tRNA-Gln [K14223]
CLB_3312: tRNA-Gln [K14223]
CLB_0519: tRNA-Glu [K14224]
CLB_3703: tRNA-Glu [K14224]
CLB_3789: tRNA-Glu [K14224]
CLB_3791: tRNA-Glu [K14224]
CLB_3174: tRNA-Gly [K14225]
CLB_3296: tRNA-Gly [K14225]
CLB_3300: tRNA-Gly [K14225]
CLB_3301: tRNA-Gly [K14225]
CLB_3308: tRNA-Gly [K14225]
CLB_3309: tRNA-Gly [K14225]
CLB_3315: tRNA-Gly [K14225]
CLB_3555: tRNA-Gly [K14225]
CLB_3305: tRNA-His [K14226]
CLB_3313: tRNA-His [K14226]
CLB_0442: tRNA-Ile [K14227]
CLB_3581: tRNA-Ile [K14227]
CLB_3036: tRNA-Leu [K14228]
CLB_3074: tRNA-Leu [K14228]
CLB_3302: tRNA-Leu [K14228]
CLB_3310: tRNA-Leu [K14228]
CLB_3606: tRNA-Leu [K14228]
CLB_3609: tRNA-Leu [K14228]
CLB_0060: tRNA-Lys [K14229]
CLB_0067: tRNA-Lys [K14229]
CLB_3298: tRNA-Lys [K14229]
CLB_3303: tRNA-Lys [K14229]
CLB_3306: tRNA-Lys [K14229]
CLB_3311: tRNA-Lys [K14229]
CLB_0013: tRNA-Met [K14230]
CLB_3603: tRNA-Met [K14230]
CLB_3604: tRNA-Met [K14230]
CLB_3605: tRNA-Met [K14230]
CLB_3607: tRNA-Met [K14230]
CLB_3608: tRNA-Met [K14230]
CLB_3784: tRNA-Met [K14230]
CLB_3785: tRNA-Met [K14230]
CLB_0075: tRNA-Phe [K14231]
CLB_3175: tRNA-Phe [K14231]
CLB_3297: tRNA-Pro [K14232]
CLB_3316: tRNA-Pro [K14232]
CLB_3631: tRNA-Pro [K14232]
CLB_0023: tRNA-Ser [K14233]
CLB_0024: tRNA-Ser [K14233]
CLB_0025: tRNA-Ser [K14233]
CLB_0026: tRNA-Ser [K14233]
CLB_0041: tRNA-Ser [K14233]
CLB_0203: tRNA-Thr [K14234]
CLB_0206: tRNA-Thr [K14234]
CLB_3554: tRNA-Thr [K14234]
CLB_3786: tRNA-Thr [K14234]
CLB_3792: tRNA-Thr [K14234]
CLB_3373: tRNA-Trp [K14235]
CLB_0204: tRNA-Tyr [K14236]
CLB_0207: tRNA-Tyr [K14236]
CLB_0205: tRNA-Val [K14237]
CLB_3177: tRNA-Val [K14237]
CLB_3697: tRNA-Val [K14237]
CLB_3702: tRNA-Val [K14237]
CLB_3788: tRNA-Val [K14237]
CLB_2999: tRNA-Sec [K14238]

## Compounds on the reference map, across all species
L-Glutamate; Glycine; L-Alanine; L-Lysine; L-Aspartate; L-Arginine; L-Glutamine; L-Serine; L-Methionine; L-Tryptophan; L-Phenylalanine; L-Tyrosine; L-Cysteine; Tetrahydrofolate; L-Leucine; L-Histidine; L-Proline; L-Asparagine; L-Valine; L-Threonine; 10-Formyltetrahydrofolate; L-Isoleucine; L-Alanyl-tRNA; O-Phospho-L-serine; L-Lysyl-tRNA; L-Leucyl-tRNA; L-Arginyl-tRNA(Arg); Glutaminyl-tRNA; Glycyl-tRNA(Gly); L-Methionyl-tRNA; L-Seryl-tRNA(Ser); L-Valyl-tRNA(Val); L-Prolyl-tRNA(Pro); L-Tyrosyl-tRNA(Tyr); L-Aspartyl-tRNA(Asp); L-Glutamyl-tRNA(Glu); L-Histidyl-tRNA(His); L-Threonyl-tRNA(Thr); L-Cysteinyl-tRNA(Cys); L-Isoleucyl-tRNA(Ile); N-Formylmethionyl-tRNA; L-Asparaginyl-tRNA(Asn); L-Phenylalanyl-tRNA(Phe); L-Tryptophanyl-tRNA(Trp); L-Glutamyl-tRNA(Gln); L-Aspartyl-tRNA(Asn); L-Seryl-tRNA(Sec); L-Selenocysteinyl-tRNA(Sec); L-Pyrrolysine; O-Phosphoseryl-tRNA(Sec); O-Phosphoseryl-tRNA(Cys); L-Pyrrolysyl-tRNA(Pyl)

## Related pathways
Alanine, aspartate and glutamate metabolism; Glycine, serine and threonine metabolism; Cysteine and methionine metabolism; Valine, leucine and isoleucine biosynthesis; Lysine biosynthesis; Arginine and proline metabolism; Histidine metabolism; Tryptophan metabolism; Phenylalanine, tyrosine and tryptophan biosynthesis
